Arabidopsis_thaliana_SEED_model (jordandowell/MetabolicConstraintCobra): Pentose phosphate pathway
Organism: Arabidopsis thaliana
17 reactions and 28 genes.
The model file names no subsystems; reactions are grouped by the subsystem or pathway that their identifiers have in BiGG, VMH, KEGG or MetaCyc, so a group may be only a fragment of its pathway.

1. ATP D ribose 5 phosphate diphosphotransferase (rxn00770_c0), EC 2.7.6.1
   ATP + ribose-5-phosphate -> AMP + H+ + PRPP  (cytosol_0)
   Genes: AT2G35390 [AT2G35390.2] or PRS2 [AT1G32380.1] or AT2G42910 [AT2G42910.1] or PRS3 [AT1G10700.1]

2. D ribose 5 phosphate aldose ketose isomerase (rxn00777_c0), EC 5.3.1.6
   ribose-5-phosphate <-> D-Ribulose5-phosphate  (cytosol_0)
   Genes: RSW10 [AT1G71100.1] or RPI2 [AT2G01290.1] or EMB3119 [AT3G04790.1]

3. D ribose 5 phosphate aldose ketose isomerase n0 (rxn00777_n0), EC 5.3.1.6
   ribose-5-phosphate <-> D-Ribulose5-phosphate  (nucleus_0)
   Genes: RSW10 [AT1G71100.1] or RPI2 [AT2G01290.1] or EMB3119 [AT3G04790.1]

4. 6-Phospho-D-gluconate:NADP+ 2-oxidoreductase (decarboxylating) (rxn01115_m0), EC 1.1.1.351, 1.1.1.44
   NADP + 6-Phospho-D-gluconate -> NADPH + CO2 + D-Ribulose5-phosphate  (mitochondria_0)
   Genes: AT1G64190 [AT1G64190.1] or AT5G41670 [AT5G41670.1]

5. Sedoheptulose 7 phosphate D glyceraldehyde 3 phosphate glycolaldehyde transferase d0 (rxn01200_d0), EC 2.2.1.1
   Glyceraldehyde3-phosphate + Sedoheptulose7-phosphate <-> ribose-5-phosphate + D-Xylulose5-phosphate  (stroma_0)
   Genes: AT3G60750 [AT3G60750.1] or AT2G45290 [AT2G45290.1]

6. ATP D ribose 5 phosphate diphosphotransferase d0 (rxn00770_d0), EC 2.7.6.1
   ATP + ribose-5-phosphate -> AMP + H+ + PRPP  (stroma_0)
   Genes: AT2G35390 [AT2G35390.2] or PRS2 [AT1G32380.1] or AT2G42910 [AT2G42910.1] or PRS3 [AT1G10700.1]

7. D ribose 5 phosphate aldose ketose isomerase d0 (rxn00777_d0), EC 5.3.1.6
   ribose-5-phosphate <-> D-Ribulose5-phosphate  (stroma_0)
   Genes: RSW10 [AT1G71100.1] or RPI2 [AT2G01290.1] or EMB3119 [AT3G04790.1]

8. D-Ribulose-5-phosphate 3-epimerase (rxn01116_d0), EC 5.1.3.1
   D-Ribulose5-phosphate <-> D-Xylulose5-phosphate  (stroma_0)
   Genes: AT1G63290 [AT1G63290.1] or AT3G01850 [AT3G01850.1] or RPE [AT5G61410.1]

9. beta D Fructose 6 phosphate D glyceraldehyde 3 phosphate glycolaldehyde transferase d0 (rxn15271_d0), EC 2.2.1.1
   Glyceraldehyde3-phosphate + 6-O-phosphonato-beta-D-fructofuranose <-> D-Xylulose5-phosphate + D-Erythrose4-phosphate  (stroma_0)
   Genes: AT3G60750 [AT3G60750.1] or AT2G45290 [AT2G45290.1]

10. TRANSALDOL-RXN (rxn29919_d0), EC 2.2.1.2
   Glyceraldehyde3-phosphate + Sedoheptulose7-phosphate <-> D-Erythrose4-phosphate + 6-O-phosphonato-beta-D-fructofuranose  (stroma_0)
   Genes: TRA2 [AT5G13420.1] or AT1G12230 [AT1G12230.2]

11. ATP:D-Gluconate 6-phosphotransferase (rxn01275_c0), EC 2.7.1.12
   ATP + GLCN -> ADP + H+ + 6-Phospho-D-gluconate  (cytosol_0)
   Genes: AT2G16790 [AT2G16790.1]

12. 6-Phospho-D-gluconate:NADP+ 2-oxidoreductase (decarboxylating) (rxn01115_c0), EC 1.1.1.351, 1.1.1.44
   NADP + 6-Phospho-D-gluconate -> NADPH + CO2 + D-Ribulose5-phosphate  (cytosol_0)
   Genes: AT1G64190 [AT1G64190.1] or AT5G41670 [AT5G41670.1]

13. 6-Phospho-D-glucono-1,5-lactone lactonohydrolase (rxn01476_c0), EC 3.1.1.31
   H2O + 6-phospho-D-glucono-1-5-lactone <-> H+ + 6-Phospho-D-gluconate  (cytosol_0)
   Genes: EMB2024 [AT5G24400.1] or PGL5 [AT5G24420.1] or PGL4 [AT5G24410.1] or PGL2 [AT3G49360.1] or PGL1 [AT1G13700.1]

14. beta-D-Glucose-6-phosphate:NADP+ 1-oxoreductase (rxn01975_c0), EC 1.1.1.49
   NADP + beta-D-Glucose 6-phosphate <-> NADPH + H+ + 6-phospho-D-glucono-1-5-lactone  (cytosol_0)
   Genes: G6PD5 [AT3G27300.1] or G6PD2 [AT5G13110.1] or G6PD1 [AT5G35790.1] or G6PD6 [AT5G40760.1] or G6PD3 [AT1G24280.1] or G6PD4 [AT1G09420.2]

15. beta-D-Glucose-6-phosphate:NADP+ 1-oxoreductase (rxn01975_d0), EC 1.1.1.49
   NADP + beta-D-Glucose 6-phosphate <-> NADPH + H+ + 6-phospho-D-glucono-1-5-lactone  (stroma_0)
   Genes: G6PD5 [AT3G27300.1] or G6PD2 [AT5G13110.1] or G6PD1 [AT5G35790.1] or G6PD6 [AT5G40760.1] or G6PD3 [AT1G24280.1] or G6PD4 [AT1G09420.2]

16. 6-Phospho-D-glucono-1,5-lactone lactonohydrolase (rxn01476_d0), EC 3.1.1.31
   H2O + 6-phospho-D-glucono-1-5-lactone <-> H+ + 6-Phospho-D-gluconate  (stroma_0)
   Genes: EMB2024 [AT5G24400.1] or PGL5 [AT5G24420.1] or PGL4 [AT5G24410.1] or PGL2 [AT3G49360.1] or PGL1 [AT1G13700.1]

17. 6-Phospho-D-gluconate:NADP+ 2-oxidoreductase (decarboxylating) (rxn01115_d0), EC 1.1.1.351, 1.1.1.44
   NADP + 6-Phospho-D-gluconate -> NADPH + CO2 + D-Ribulose5-phosphate  (stroma_0)
   Genes: AT1G64190 [AT1G64190.1] or AT5G41670 [AT5G41670.1]

Genes: AT2G35390, PRS2, AT2G42910, PRS3, RSW10, RPI2, EMB3119, AT1G64190, AT5G41670, AT1G63290, AT3G01850, RPE, AT3G60750, AT2G45290, AT2G16790, EMB2024, PGL5, PGL4, PGL2, PGL1, G6PD5, G6PD2, G6PD1, G6PD6, G6PD3, G6PD4, TRA2, AT1G12230